Nicotinate and nicotinamide metabolism in Streptococcus pyogenes MGAS10394
Subsystem of 286636.3 (emmamglass/PATHGENN), a genome-scale metabolic model of Streptococcus pyogenes MGAS10394. It holds 13 reactions and 16 genes.
The model file names no subsystems; reactions are grouped by the subsystem or pathway that their identifiers have in BiGG, VMH, KEGG or MetaCyc, so a group may be only a fragment of its pathway.
Identifiers like spa:M6_Spy0186 are KEGG genes, often of other species, which seem to stand in for this genome's matching genes.

- H2O + NAD -> Nicotinamide + ADPribose + H+ in the cytosol. Nadase (EC 3.2.2.5, 3.2.2.6), encoded by spa:M6_Spy0186.
- Phosphate + N-Ribosylnicotinamide <-> H+ + Nicotinamide + Ribose 1-phosphate in the cytosol. N-Ribosylnicotinamide:orthophosphate ribosyltransferase (EC 2.4.2.1), encoded by spm:spyM18_0953 or spa:M6_Spy0716.
- H2O + Nicotinamide <-> NH3 + Niacin in the cytosol. Nicotinamidase (EC 3.5.1.19, 3.5.1.4), encoded by ast:Asulf_01056.
- PPi + Nicotinate ribonucleotide <-> PRPP + Niacin in the cytosol. Nicotinate Phosphoribosyltransferase (EC 2.4.2.11), encoded by aaxa:NCTC10138_01451 or spa:M6_Spy1404.
- Nicotinate D-ribonucleoside + Phosphate <-> H+ + Niacin + Ribose 1-phosphate in the cytosol. Nicotinate D-ribonucleoside:orthophosphate ribosyltransferase (EC 2.4.2.1), encoded by spm:spyM18_0953 or spa:M6_Spy0716.
- ATP + NAD <-> NADP + ADP + H+ in the cytosol. Rxnbwi-19.X (EC 2.7.1.23), encoded by spy:SPy_1126.
- ATP + Nicotinamide ribonucleotide <-> NAD + PPi in the cytosol. Atp:Nicotinamide-Nucleotide Adenylyltransferase, Nucleus (EC 2.7.7.1, 2.7.7.18), encoded by lbw:C3V36_10360 or mul:MUL_3692 or smf:Smon_0517 or spa:M6_Spy0291.
- Nicotinate ribonucleotide + ATP -> Deamido-NAD + PPi in the cytosol. Atp:Nicotinamide-Nucleotide Adenylyltransferase, Nucleus (EC 2.7.7.1, 2.7.7.18), encoded by lbw:C3V36_10360 or mul:MUL_3692 or smf:Smon_0517 or spa:M6_Spy0291.
- ATP + NH3 + Deamido-NAD -> NAD + PPi + AMP + 2 H+ in the cytosol. Nad(+) Synthetase (EC 6.3.1.5, 6.3.5.1), encoded by spf:SpyM50434.
- H2O + Nicotinamide ribonucleotide <-> NH3 + Nicotinate ribonucleotide in the cytosol. Nicotinamide-D-ribonucleotide amidohydrolase (EC 3.5.1.42), encoded by spa:M6_Spy1799.
- H2O + Nicotinate ribonucleotide -> Nicotinate D-ribonucleoside + Phosphate in the cytosol. Nicotinate D-ribonucleotide phosphohydrolase (EC 3.1.3.5), encoded by paee:R70331_06225 or spa:M6_Spy0695 or bih:BIP78_1623.
- H2O + Nicotinamide ribonucleotide <-> Phosphate + N-Ribosylnicotinamide in the cytosol. Nicotinamide ribonucleotide phosphohydrolase (EC 3.1.3.5), encoded by paee:R70331_06225 or spa:M6_Spy0695 or bih:BIP78_1623.
- ATP + N-Ribosylnicotinamide <-> ADP + H+ + Nicotinamide ribonucleotide in the cytosol. ATP:N-ribosylnicotinamide 5'-phosphotransferase (EC 2.7.1.22), encoded by smf:Smon_0517.

Genes: lbw:C3V36_10360, mul:MUL_3692, smf:Smon_0517, spa:M6_Spy0291, aaxa:NCTC10138_01451, spa:M6_Spy1404, spa:M6_Spy1799, spa:M6_Spy0186, paee:R70331_06225, spa:M6_Spy0695, bih:BIP78_1623, spf:SpyM50434, spy:SPy_1126, spm:spyM18_0953, spa:M6_Spy0716, ast:Asulf_01056